Vitamin A metabolism in Streptococcus agalactiae MRI Z1 213
Subsystem of AGORA2 Streptococcus agalactiae MRI Z1 213, a genome-scale metabolic model of Streptococcus agalactiae MRI Z1 213, version 2.01. It holds 4 reactions and 6 genes.

1. Retinol Dehydrogenase (All-Trans), EC 1.1.1.1, 1.1.1.105
   Nicotinamide adenine dinucleotide + All-trans-Retinol <-> proton + Nicotinamide adenine dinucleotide - reduced + All-trans-Retinal  (cytosol)
   Genes: WP_001200714.1 or SAG0161_RS119240 or SAG0161_RS119235

2. Retinol Isomerase (11-Cis), EC 5.2.1.7
   All-trans-Retinol <-> 11-cis-retinol  (cytosol)
   Genes: tpiA [WP_000087883.1]

3. Long-Chain-Alcohol O-Fatty-Acyltransferase, EC 2.3.1.75, 2.3.1.76, 2.3.1.135
   Palmitoyl-CoA (n-C16:0CoA) + 11-cis-retinol <-> 11-Cis-Retinyl-Palmitate + Coenzyme A  (cytosol)
   Genes: WP_032456148.1 or SAG0161_RS123390

4. Acyl-CoA:retinol O-acyltransferase
   Acyl coenzyme A + All-trans-Retinol <-> Retinyl Ester + Coenzyme A + proton  (cytosol)
   Genes: WP_032456148.1 or SAG0161_RS123390

Genes: WP_032456148.1, SAG0161_RS123390, WP_001200714.1, SAG0161_RS119240, SAG0161_RS119235, tpiA